A KEGG organism pathway
Organism: Curtobacterium sp. C1 (Prokaryotes > Bacteria > Actinomycetota > Curtobacterium)
Genes are placed on KEGG's reference pathway by orthology. The organism may not use every step.
Only part of this genome's gene assignments is listed here.

[Reaction sequence 1 (genes listed for only part of it)]
(1) D-Ribulose 5-phosphate + Formaldehyde <=> D-arabino-Hex-3-ulose 6-phosphate. Reaction R05338.
(2) D-arabino-Hex-3-ulose 6-phosphate <=> D-Fructose 6-phosphate (R05339, EC 5.3.1.27). Catalysed by 6-phospho-3-hexuloisomerase: hxlB (LQK89_12885).
(3) D-Fructose 6-phosphate => D-Fructose 1,6-bisphosphate. ATP + D-Fructose 6-phosphate <=> ADP + D-Fructose 1,6-bisphosphate (R00756, EC 2.7.1.11). Catalysed by ATP-dependent phosphofructokinase / diphosphate-dependent phosphofructokinase: LQK89_00475.
(4) D-Fructose 1,6-bisphosphate <=> D-Glyceraldehyde 3-phosphate. D-Fructose 1,6-bisphosphate <=> Glycerone phosphate + D-Glyceraldehyde 3-phosphate (R01068, EC 4.1.2.13). Catalysed by fructose-bisphosphate aldolase, class II: fbaA (LQK89_04070).

[Reaction sequence 2 (genes listed for only part of it)]
(1) D-Fructose 6-phosphate + D-Glyceraldehyde 3-phosphate <=> D-Erythrose 4-phosphate + D-Xylulose 5-phosphate (R01067, EC 2.2.1.1). Catalysed by transketolase: tkt (LQK89_08875).
(2) D-Erythrose 4-phosphate + D-Fructose 6-phosphate <=> Sedoheptulose 7-phosphate + D-Glyceraldehyde 3-phosphate. Reaction R08575.
(3) Sedoheptulose 7-phosphate + D-Glyceraldehyde 3-phosphate <=> D-Ribose 5-phosphate + D-Xylulose 5-phosphate (R01641, EC 2.2.1.1). Catalysed by transketolase: tkt.
(4) D-Xylulose 5-phosphate <=> D-Ribulose 5-phosphate. D-Ribulose 5-phosphate <=> D-Xylulose 5-phosphate (R01529, EC 5.1.3.1). Catalysed by ribulose-phosphate 3-epimerase: rpe (LQK89_09105).
(5) D-Ribulose 5-phosphate <=> D-Ribose 5-phosphate. Reaction R01056.

[Reaction sequence 3 (genes listed for only part of it)]
(1) beta-D-Glucose 6-phosphate => D-Glucono-1,5-lactone 6-phosphate. Reaction R02736 or R10907.
(2) D-Glucono-1,5-lactone 6-phosphate => 6-Phospho-D-gluconate. D-Glucono-1,5-lactone 6-phosphate + H2O <=> 6-Phospho-D-gluconate (R02035, EC 3.1.1.31). Catalysed by 6-phosphogluconolactonase: pgl (LQK89_08895).
(3) 6-Phospho-D-gluconate => D-Ribulose 5-phosphate. 6-Phospho-D-gluconate + NADP+ <=> D-Ribulose 5-phosphate + CO2 + NADPH + H+ (R01528, EC 1.1.1.44). Catalysed by 6-phosphogluconate dehydrogenase: gnd (LQK89_00015), gndA (LQK89_03775). Alternatively: 6-Phospho-D-gluconate + NAD+ <=> D-Ribulose 5-phosphate + CO2 + NADH + H+ (R10221, EC 1.1.1.343). Catalysed by 6-phosphogluconate dehydrogenase: gnd, gndA.
(4) D-Ribulose 5-phosphate <=> D-Xylulose 5-phosphate. Reaction R01529 (rpe), as in step 4 of reaction sequence 2.
(5) From the product of step 3: D-Ribulose 5-phosphate <=> D-Ribose 5-phosphate. Reaction R01056.
(6) D-Ribose 5-phosphate + D-Xylulose 5-phosphate <=> Sedoheptulose 7-phosphate + D-Glyceraldehyde 3-phosphate. Reaction R01641 (tkt), as in step 3 of reaction sequence 2.
(7) Sedoheptulose 7-phosphate + D-Glyceraldehyde 3-phosphate <=> D-Erythrose 4-phosphate + D-Fructose 6-phosphate. Reaction R08575.
(8) D-Erythrose 4-phosphate + D-Xylulose 5-phosphate <=> D-Fructose 6-phosphate + D-Glyceraldehyde 3-phosphate. Reaction R01067 (tkt), as in step 1 of reaction sequence 2.
(9) D-Fructose 6-phosphate <=> alpha-D-Glucose 6-phosphate. alpha-D-Glucose 6-phosphate <=> D-Fructose 6-phosphate (R13199, EC 5.3.1.9). Catalysed by glucose-6-phosphate isomerase: pgi (LQK89_13395).
(10) alpha-D-Glucose 6-phosphate <=> beta-D-Glucose 6-phosphate (R02739, EC 5.3.1.9). Catalysed by glucose-6-phosphate isomerase: pgi.

[Further reactions]
  D-Ribose 5-phosphate <=> 5-Phospho-alpha-D-ribose 1-diphosphate. ATP + D-Ribose 5-phosphate <=> AMP + 5-Phospho-alpha-D-ribose 1-diphosphate (R01049, EC 2.7.6.1). Catalysed by ribose-phosphate pyrophosphokinase: LQK89_03755, LQK89_15250.
  D-Fructose 6-phosphate <=> D-Fructose 1,6-bisphosphate. Diphosphate + D-Fructose 6-phosphate <=> Orthophosphate + D-Fructose 1,6-bisphosphate (R00764, EC 2.7.1.90). Catalysed by ATP-dependent phosphofructokinase / diphosphate-dependent phosphofructokinase: LQK89_00475.
  D-Fructose 1,6-bisphosphate => D-Fructose 6-phosphate. D-Fructose 1,6-bisphosphate + H2O <=> D-Fructose 6-phosphate + Orthophosphate (R00762, EC 3.1.3.11). Catalysed by fructose-1,6-bisphosphatase II: glpX (LQK89_04075).
  alpha-D-Glucose 6-phosphate <=> beta-D-Fructose 6-phosphate (R02740, EC 5.3.1.9). Catalysed by glucose-6-phosphate isomerase: pgi.
  D-Gluconic acid => 6-Phospho-D-gluconate. ATP + D-Gluconic acid <=> ADP + 6-Phospho-D-gluconate (R01737, EC 2.7.1.12). Catalysed by gluconokinase: LQK89_03780.
  D-Ribose <=> D-Ribose 5-phosphate. ATP + D-Ribose <=> ADP + D-Ribose 5-phosphate (R01051, EC 2.7.1.15). Catalysed by ribokinase: LQK89_01300.
  alpha-D-Ribose 1-phosphate <=> D-Ribose 5-phosphate (R01057, EC 5.4.2.2). Catalysed by phosphoglucomutase: pgm (LQK89_03320).
  2-Deoxy-D-ribose 5-phosphate <=> D-Glyceraldehyde 3-phosphate. 2-Deoxy-D-ribose 5-phosphate <=> D-Glyceraldehyde 3-phosphate + Acetaldehyde (R01066, EC 4.1.2.4). Catalysed by deoxyribose-phosphate aldolase: deoC (LQK89_08445).
  Deoxyribose <=> 2-Deoxy-D-ribose 5-phosphate. 2-Deoxy-D-ribose 5-phosphate + ADP <=> Deoxyribose + ATP (R02750, EC 2.7.1.15). Catalysed by ribokinase: LQK89_01300.

The pathway described above: Pentose phosphate pathway - Curtobacterium sp. C1
KEGG pathway curz00030
Class: Metabolism > Carbohydrate metabolism

[Modules complete in this genome]
  Formaldehyde assimilation, ribulose monophosphate pathway (M00345)
  PRPP biosynthesis, ribose-5P => PRPP (M00005)
  Pentose phosphate pathway, non-oxidative phase, fructose-6P => ribose-5P (M00007)
